Pathway: Metabolic pathways - Yersinia massiliensis (part 3 of 9)
KEGG pathway yma01100
Organism: Yersinia massiliensis (Prokaryotes > Bacteria > Enterobacteria > Yersinia)
Derived from the reference map by orthology, which does not show that the pathway is active here.

Ubiquinone biosynthesis, prokaryotes, chorismate (+ polyprenyl-PP) => ubiquinol (module M00117, complete in this genome)
(2) 4-Hydroxybenzoate + all-trans-Polyprenyl diphosphate <=> 4-Hydroxy-3-polyprenylbenzoate. all-trans-Polyprenyl diphosphate + 4-Hydroxybenzoate <=> 4-Hydroxy-3-polyprenylbenzoate + Diphosphate (R05000, EC 2.5.1.39). Catalysed by 4-hydroxybenzoate polyprenyltransferase: ubiA (DA391_01560).
(3) 4-Hydroxy-3-polyprenylbenzoate <=> 2-Polyprenylphenol. 2-Polyprenylphenol + CO2 <=> 4-Hydroxy-3-polyprenylbenzoate (R04985, EC 4.1.1.98). Catalysed by 4-hydroxy-3-polyprenylbenzoate decarboxylase: DA391_21520; flavin prenyltransferase: DA391_07130.
(4) 2-Polyprenylphenol <=> 2-Polyprenyl-6-hydroxyphenol. 2-Polyprenylphenol + NADPH + H+ + Oxygen <=> 2-Polyprenyl-6-hydroxyphenol + NADP+ + H2O (R08768, EC 1.14.13.240). Catalysed by 2-polyprenylphenol 6-hydroxylase: DA391_04380.
(5) 2-Polyprenyl-6-hydroxyphenol <=> 2-Polyprenyl-6-methoxyphenol. 2-Polyprenyl-6-hydroxyphenol + S-Adenosyl-L-methionine <=> 2-Polyprenyl-6-methoxyphenol + S-Adenosyl-L-homocysteine (R08769, EC 2.1.1.222). Catalysed by 2-polyprenyl-6-hydroxyphenyl methylase / 3-demethylubiquinone-9 3-methyltransferase: DA391_15120.
(6) 2-Polyprenyl-6-methoxyphenol <=> 2-Methoxy-6-all-trans-polyprenyl-1,4-benzoquinol. 2-Polyprenyl-6-methoxyphenol + Oxygen <=> 2-Methoxy-6-all-trans-polyprenyl-1,4-benzoquinol + H2O (R12658, EC 1.14.13.-). Catalysed by 2-octaprenyl-6-methoxyphenol hydroxylase: DA391_04375.
(7) 2-Methoxy-6-all-trans-polyprenyl-1,4-benzoquinol <=> 5-Methoxy-2-methyl-3-(all-trans-polyprenyl)benzene-1,4-diol. S-Adenosyl-L-methionine + 2-Methoxy-6-all-trans-polyprenyl-1,4-benzoquinol <=> S-Adenosyl-L-homocysteine + 5-Methoxy-2-methyl-3-(all-trans-polyprenyl)benzene-1,4-diol (R09737, EC 2.1.1.201). Catalysed by demethylmenaquinone methyltransferase / 2-methoxy-6-polyprenyl-1,4-benzoquinol methylase: DA391_21565.
(8) 5-Methoxy-2-methyl-3-(all-trans-polyprenyl)benzene-1,4-diol <=> 3-Demethylubiquinol. 5-Methoxy-2-methyl-3-(all-trans-polyprenyl)benzene-1,4-diol + Reduced acceptor + Oxygen <=> 3-Demethylubiquinol + Acceptor + H2O (R12067, EC 1.14.99.60). Catalysed by 3-demethoxyubiquinol 3-hydroxylase: DA391_15835.
(9) 3-Demethylubiquinol <=> Ubiquinol. S-Adenosyl-L-methionine + 3-Demethylubiquinol <=> S-Adenosyl-L-homocysteine + Ubiquinol (R12657, EC 2.1.1.64). Catalysed by 2-polyprenyl-6-hydroxyphenyl methylase / 3-demethylubiquinone-9 3-methyltransferase: DA391_15120.

Thiamine biosynthesis, prokaryotes, AIR (+ DXP/tyrosine) => TMP/TPP (module M00127, complete in this genome)
(1) Sulfur-carrier protein <=> Adenylyl-[sulfur-carrier protein]. Sulfur-carrier protein + ATP <=> Adenylyl-[sulfur-carrier protein] + Diphosphate (R07459, EC 2.7.7.73). Catalysed by sulfur carrier protein ThiS adenylyltransferase: DA391_21355.
(2) Adenylyl-[sulfur-carrier protein] <=> Thiocarboxy-[sulfur-carrier protein]. [Enzyme]-S-sulfanylcysteine + Adenylyl-[sulfur-carrier protein] + Reduced acceptor <=> AMP + Thiocarboxy-[sulfur-carrier protein] + [Enzyme]-cysteine + Acceptor (R07461, EC 2.8.1.4). Catalysed by tRNA uracil 4-sulfurtransferase: DA391_17010.
(3) New starting compound: L-Tyrosine <=> Iminoglycine. L-Tyrosine + S-Adenosyl-L-methionine + Reduced acceptor <=> Iminoglycine + 4-Cresol + 5'-Deoxyadenosine + L-Methionine + Acceptor (R10246, EC 4.1.99.19). Catalysed by 2-iminoacetate synthase: DA391_21370.
(4) 1-Deoxy-D-xylulose 5-phosphate + Iminoglycine + Thiocarboxy-[sulfur-carrier protein] <=> 2-[(2R,5Z)-2-Carboxy-4-methylthiazol-5(2H)-ylidene]ethyl phosphate. 1-Deoxy-D-xylulose 5-phosphate + Iminoglycine + Thiocarboxy-[sulfur-carrier protein] <=> 2-[(2R,5Z)-2-Carboxy-4-methylthiazol-5(2H)-ylidene]ethyl phosphate + Sulfur-carrier protein + 2 H2O (R10247, EC 2.8.1.10). Catalysed by thiazole synthase: DA391_21365.
(5) 2-[(2R,5Z)-2-Carboxy-4-methylthiazol-5(2H)-ylidene]ethyl phosphate <=> 2-(2-Carboxy-4-methylthiazol-5-yl)ethyl phosphate. Reaction R09977. No gene is listed for this step.
(6) New starting compound: Aminoimidazole ribotide <=> 4-Amino-2-methyl-5-(phosphooxymethyl)pyrimidine. Aminoimidazole ribotide + S-Adenosyl-L-methionine <=> 4-Amino-2-methyl-5-(phosphooxymethyl)pyrimidine + 5'-Deoxyadenosine + L-Methionine + Formate + CO (R03472, EC 4.1.99.17). Catalysed by phosphomethylpyrimidine synthase: DA391_21345.
(7) 4-Amino-2-methyl-5-(phosphooxymethyl)pyrimidine <=> 4-Amino-5-hydroxymethyl-2-methylpyrimidine diphosphate. ATP + 4-Amino-2-methyl-5-(phosphooxymethyl)pyrimidine <=> ADP + 4-Amino-5-hydroxymethyl-2-methylpyrimidine diphosphate (R04509, EC 2.7.4.7). Catalysed by hydroxymethylpyrimidine/phosphomethylpyrimidine kinase: thiD (DA391_05875).
(8) 4-Amino-5-hydroxymethyl-2-methylpyrimidine diphosphate + 2-(2-Carboxy-4-methylthiazol-5-yl)ethyl phosphate <=> Thiamin monophosphate. 4-Amino-5-hydroxymethyl-2-methylpyrimidine diphosphate + 2-(2-Carboxy-4-methylthiazol-5-yl)ethyl phosphate <=> Thiamin monophosphate + Diphosphate + CO2 (R10712, EC 2.5.1.3). Catalysed by thiamine-phosphate pyrophosphorylase: DA391_21350.
(9) Thiamin monophosphate <=> Thiamin diphosphate. ATP + Thiamin monophosphate <=> ADP + Thiamin diphosphate (R00617, EC 2.7.4.16). Catalysed by thiamine-monophosphate kinase: DA391_17035.

Deoxyribonucleotide biosynthesis, ADP/GDP/CDP/UDP => dATP/dGTP/dCTP/dUTP (module M00053, complete in this genome)
(1) ADP <=> dADP. dADP + Thioredoxin disulfide + H2O <=> Thioredoxin + ADP (R02017, EC 1.17.4.1). Catalysed by ribonucleoside-diphosphate reductase alpha chain: DA391_05105, DA391_15125; ribonucleoside-diphosphate reductase beta chain: nrdF (DA391_05100), DA391_15130.
(2) dADP <=> dATP. ATP + dADP <=> ADP + dATP (R01137, EC 2.7.4.6). Catalysed by nucleoside-diphosphate kinase: DA391_05745.
(3) New starting compound: GDP <=> dGDP. dGDP + Thioredoxin disulfide + H2O <=> GDP + Thioredoxin (R02019, EC 1.17.4.1). Catalysed by ribonucleoside-diphosphate reductase alpha chain: DA391_05105, DA391_15125; ribonucleoside-diphosphate reductase beta chain: nrdF, DA391_15130.
(4) dGDP <=> dGTP. ATP + dGDP <=> ADP + dGTP (R01857, EC 2.7.4.6). Catalysed by nucleoside-diphosphate kinase: DA391_05745.
(5) New starting compound: CDP <=> dCDP. dCDP + Thioredoxin disulfide + H2O <=> Thioredoxin + CDP (R02024, EC 1.17.4.1). Catalysed by ribonucleoside-diphosphate reductase alpha chain: DA391_05105, DA391_15125; ribonucleoside-diphosphate reductase beta chain: nrdF, DA391_15130.
(6) dCDP <=> dCTP. ATP + dCDP <=> ADP + dCTP (R02326, EC 2.7.4.6). Catalysed by nucleoside-diphosphate kinase: DA391_05745.
(7) New starting compound: UDP <=> dUDP. dUDP + Thioredoxin disulfide + H2O <=> Thioredoxin + UDP (R02018, EC 1.17.4.1). Catalysed by ribonucleoside-diphosphate reductase alpha chain: DA391_05105, DA391_15125; ribonucleoside-diphosphate reductase beta chain: nrdF, DA391_15130.
(8) dUDP <=> dUTP. ATP + dUDP <=> ADP + dUTP (R02331, EC 2.7.4.6). Catalysed by nucleoside-diphosphate kinase: DA391_05745.

Gluconeogenesis, oxaloacetate => fructose-6P (module M00003, complete in this genome)
(1) Oxaloacetate <=> Phosphoenolpyruvate. ATP + Oxaloacetate <=> ADP + Phosphoenolpyruvate + CO2 (R00341, EC 4.1.1.49). Catalysed by phosphoenolpyruvate carboxykinase (ATP): pckA (DA391_00855).
(2) Phosphoenolpyruvate <=> 2-Phospho-D-glycerate. Reaction R00658 (DA391_18290), as in step 9 of module M00001.
(3) 2-Phospho-D-glycerate <=> 3-Phospho-D-glycerate. Reaction R01518 (DA391_15470, DA391_22470, DA391_19080), as in step 8 of module M00001.
(4) 3-Phospho-D-glycerate <=> 3-Phospho-D-glyceroyl phosphate. Reaction R01512 (DA391_04305), as in step 7 of module M00001.
(5) 3-Phospho-D-glyceroyl phosphate <=> D-Glyceraldehyde 3-phosphate. Reaction R01061 (DA391_10625), as in step 6 of module M00001.
(6) D-Glyceraldehyde 3-phosphate <=> Glycerone phosphate. Reaction R01015 (DA391_22395), as in step 5 of module M00001.
(7) Glycerone phosphate + D-Glyceraldehyde 3-phosphate <=> D-Fructose 1,6-bisphosphate. Reaction R01068 (DA391_04310), as in step 4 of module M00001.
(8) D-Fructose 1,6-bisphosphate <=> D-Fructose 6-phosphate. D-Fructose 1,6-bisphosphate + H2O <=> D-Fructose 6-phosphate + Orthophosphate (R00762, EC 3.1.3.11). Catalysed by fructose-1,6-bisphosphatase II: glpX (DA391_22295); fructose-1,6-bisphosphatase I: DA391_19955.

Siroheme biosynthesis, glutamyl-tRNA => siroheme (module M00846, complete in this genome)
(1) L-Glutamyl-tRNA(Glu) <=> (S)-4-Amino-5-oxopentanoate. Reaction R04109 (DA391_12370), as in step 2 of module M00121.
(2) (S)-4-Amino-5-oxopentanoate <=> 5-Aminolevulinate. Reaction R02272 (hemL), as in step 3 of module M00121.
(3) 5-Aminolevulinate <=> Porphobilinogen. Reaction R00036 (DA391_21530), as in step 4 of module M00121.
(4) Porphobilinogen <=> Hydroxymethylbilane. Reaction R00084 (DA391_21905), as in step 5 of module M00121.
(5) Hydroxymethylbilane <=> Uroporphyrinogen III. Reaction R03165 (DA391_21910), as in step 6 of module M00121.
(6) Uroporphyrinogen III <=> Precorrin 2. 2 S-Adenosyl-L-methionine + Uroporphyrinogen III <=> 2 S-Adenosyl-L-homocysteine + Precorrin 2 (R03194, EC 2.1.1.107). Catalysed by uroporphyrin-III C-methyltransferase / precorrin-2 dehydrogenase / sirohydrochlorin ferrochelatase: cobA (DA391_00950), cobA (DA391_18250); uroporphyrin-III C-methyltransferase: cobA (DA391_08050); uroporphyrin-III C-methyltransferase: DA391_21915.
(7) Precorrin 2 <=> Sirohydrochlorin. Precorrin 2 + NAD+ <=> Sirohydrochlorin + NADH + H+ (R03947, EC 1.3.1.76). Catalysed by uroporphyrin-III C-methyltransferase / precorrin-2 dehydrogenase / sirohydrochlorin ferrochelatase: cobA.
(8) Sirohydrochlorin <=> Siroheme. Siroheme + 2 H+ <=> Fe2+ + Sirohydrochlorin (R02864, EC 4.99.1.4). Catalysed by uroporphyrin-III C-methyltransferase / precorrin-2 dehydrogenase / sirohydrochlorin ferrochelatase: cobA.

Ubiquinone biosynthesis, O2-independent, prokaryotes, chorismate (+ polyprenyl-PP) => ubiquinol (module M00989, complete in this genome)
(1) Chorismate <=> 4-Hydroxybenzoate. Reaction R01302 (DA391_01555), as in step 1 of module M00117.
(2) 4-Hydroxybenzoate + all-trans-Polyprenyl diphosphate <=> 4-Hydroxy-3-polyprenylbenzoate. Reaction R05000 (ubiA), as in step 2 of module M00117.
(3) 4-Hydroxy-3-polyprenylbenzoate <=> 2-Polyprenylphenol. Reaction R04985 (DA391_21520, DA391_07130), as in step 3 of module M00117.
(4) 2-Polyprenylphenol <=> 2-Polyprenyl-6-hydroxyphenol. 2-Polyprenylphenol + Prephenate + Acceptor <=> 2-Polyprenyl-6-hydroxyphenol + Phenylpyruvate + CO2 + Reduced acceptor (R13439, EC 1.97.1.15). Catalysed by 2-(all-trans-polyprenyl)phenol 6-hydroxylase (prephenate) UbiU: DA391_19765; 2-(all-trans-polyprenyl)phenol 6-hydroxylase (prephenate) UbiV: DA391_19770.
(5) 2-Polyprenyl-6-hydroxyphenol <=> 2-Polyprenyl-6-methoxyphenol. Reaction R08769 (DA391_15120), as in step 5 of module M00117.
(6) 2-Polyprenyl-6-methoxyphenol <=> 2-Methoxy-6-all-trans-polyprenyl-1,4-benzoquinol. 2-Polyprenyl-6-methoxyphenol + Prephenate + Acceptor <=> 2-Methoxy-6-all-trans-polyprenyl-1,4-benzoquinol + Phenylpyruvate + CO2 + Reduced acceptor (R13440, EC 1.97.1.15). Catalysed by 2-(all-trans-polyprenyl)phenol 6-hydroxylase (prephenate) UbiU: DA391_19765; 2-(all-trans-polyprenyl)phenol 6-hydroxylase (prephenate) UbiV: DA391_19770.
(7) 2-Methoxy-6-all-trans-polyprenyl-1,4-benzoquinol <=> 5-Methoxy-2-methyl-3-(all-trans-polyprenyl)benzene-1,4-diol. Reaction R09737 (DA391_21565), as in step 7 of module M00117.
(8) 5-Methoxy-2-methyl-3-(all-trans-polyprenyl)benzene-1,4-diol <=> 3-Demethylubiquinol. 5-Methoxy-2-methyl-3-(all-trans-polyprenyl)benzene-1,4-diol + Prephenate + Acceptor <=> 3-Demethylubiquinol + Phenylpyruvate + CO2 + Reduced acceptor (R13441, EC 1.97.1.15). Catalysed by 2-(all-trans-polyprenyl)phenol 6-hydroxylase (prephenate) UbiU: DA391_19765; 2-(all-trans-polyprenyl)phenol 6-hydroxylase (prephenate) UbiV: DA391_19770.
(9) 3-Demethylubiquinol <=> Ubiquinol. Reaction R12657 (DA391_15120), as in step 9 of module M00117.

PreQ1 biosynthesis, GTP => 7-Aminomethyl-7-deazaguanine (module M00988, complete in this genome)
(1) GTP <=> Formamidopyrimidine nucleoside triphosphate. Reaction R00428 (DA391_07665), as in step 1 of module M00126.
(2) Formamidopyrimidine nucleoside triphosphate <=> 2,5-Diaminopyrimidine nucleoside triphosphate. Reaction R05046 (DA391_07665), as in step 2 of module M00126.
(3) 2,5-Diaminopyrimidine nucleoside triphosphate <=> 2,5-Diamino-6-(5'-triphosphoryl-3',4'-trihydroxy-2'-oxopentyl)-amino-4-oxopyrimidine. Reaction R05048 (DA391_07665), as in step 3 of module M00126.
(4) 2,5-Diamino-6-(5'-triphosphoryl-3',4'-trihydroxy-2'-oxopentyl)-amino-4-oxopyrimidine <=> 7,8-Dihydroneopterin 3'-triphosphate. Reaction R04639 (DA391_07665), as in step 4 of module M00126.
(5) 7,8-Dihydroneopterin 3'-triphosphate <=> 6-Carboxy-5,6,7,8-tetrahydropterin. 7,8-Dihydroneopterin 3'-triphosphate + H2O <=> 6-Carboxy-5,6,7,8-tetrahydropterin + Acetaldehyde + Triphosphate (R09959, EC 4.1.2.50). Catalysed by 6-pyruvoyltetrahydropterin/6-carboxytetrahydropterin synthase: queD (DA391_18275).
(6) 6-Carboxy-5,6,7,8-tetrahydropterin <=> 7-Carboxy-7-carbaguanine. 6-Carboxy-5,6,7,8-tetrahydropterin <=> 7-Carboxy-7-carbaguanine + Ammonia (R10002, EC 4.3.99.3). Catalysed by 7-carboxy-7-deazaguanine synthase: DA391_18280.
(7) 7-Carboxy-7-carbaguanine <=> 7-Cyano-7-carbaguanine. 2 ATP + Ammonia + 7-Carboxy-7-carbaguanine <=> 2 AMP + 2 Diphosphate + 7-Cyano-7-carbaguanine (R09978, EC 6.3.4.20). Catalysed by 7-cyano-7-deazaguanine synthase: DA391_00335, DA391_16895.
(8) 7-Cyano-7-carbaguanine <=> 7-Aminomethyl-7-carbaguanine. 7-Aminomethyl-7-carbaguanine + 2 NADP+ <=> 7-Cyano-7-carbaguanine + 2 NADPH + 2 H+ (R07605, EC 1.7.1.13). Catalysed by 7-cyano-7-deazaguanine reductase: DA391_04790.

Shikimate pathway, phosphoenolpyruvate + erythrose-4P => chorismate (module M00022, complete in this genome)
(1) Phosphoenolpyruvate + D-Erythrose 4-phosphate <=> 2-Dehydro-3-deoxy-D-arabino-heptonate 7-phosphate. Phosphoenolpyruvate + D-Erythrose 4-phosphate + H2O <=> 2-Dehydro-3-deoxy-D-arabino-heptonate 7-phosphate + Orthophosphate (R01826, EC 2.5.1.54). Catalysed by 3-deoxy-7-phosphoheptulonate synthase: DA391_11985, DA391_15475, DA391_17500.
(2) 2-Dehydro-3-deoxy-D-arabino-heptonate 7-phosphate <=> 3-Dehydroquinate. 2-Dehydro-3-deoxy-D-arabino-heptonate 7-phosphate <=> 3-Dehydroquinate + Orthophosphate (R03083, EC 4.2.3.4). Catalysed by 3-dehydroquinate synthase: DA391_00920.
(3) 3-Dehydroquinate <=> 3-Dehydroshikimate. 3-Dehydroquinate <=> 3-Dehydroshikimate + H2O (R03084, EC 4.2.1.10). Catalysed by 3-dehydroquinate dehydratase I: DA391_12675; 3-dehydroquinate dehydratase II: aroQ (DA391_01810).
(4) 3-Dehydroshikimate <=> Shikimate. Shikimate + NADP+ <=> 3-Dehydroshikimate + NADPH + H+ (R02413, EC 1.1.1.25, 1.1.1.282). Catalysed by shikimate dehydrogenase: DA391_01425; quinate/shikimate dehydrogenase: DA391_12680.
(5) Shikimate <=> Shikimate 3-phosphate. ATP + Shikimate <=> ADP + Shikimate 3-phosphate (R02412, EC 2.7.1.71). Catalysed by shikimate kinase: DA391_00915, DA391_17170.
(6) Shikimate 3-phosphate <=> 5-O-(1-Carboxyvinyl)-3-phosphoshikimate. Phosphoenolpyruvate + Shikimate 3-phosphate <=> Orthophosphate + 5-O-(1-Carboxyvinyl)-3-phosphoshikimate (R03460, EC 2.5.1.19). Catalysed by 3-phosphoshikimate 1-carboxyvinyltransferase: aroA (DA391_14410).
(7) 5-O-(1-Carboxyvinyl)-3-phosphoshikimate <=> Chorismate. 5-O-(1-Carboxyvinyl)-3-phosphoshikimate <=> Chorismate + Orthophosphate (R01714, EC 4.2.3.5). Catalysed by chorismate synthase: DA391_06990.

Pyridoxal phosphate biosynthesis, erythrose-4P => pyridoxal-P (module M00124, complete in this genome)
(1) D-Erythrose 4-phosphate <=> 4-Phospho-D-erythronate. D-Erythrose 4-phosphate + NAD+ + H2O <=> 4-Phospho-D-erythronate + NADH + H+ (R01825, EC 1.2.1.72). Catalysed by D-erythrose 4-phosphate dehydrogenase: DA391_04300.
(2) 4-Phospho-D-erythronate <=> 2-Oxo-3-hydroxy-4-phosphobutanoate. 4-Phospho-D-erythronate + NAD+ <=> 2-Oxo-3-hydroxy-4-phosphobutanoate + NADH + H+ (R04210, EC 1.1.1.290). Catalysed by erythronate-4-phosphate dehydrogenase: DA391_07085.
(3) 2-Oxo-3-hydroxy-4-phosphobutanoate <=> O-Phospho-4-hydroxy-L-threonine. O-Phospho-4-hydroxy-L-threonine + 2-Oxoglutarate <=> 2-Oxo-3-hydroxy-4-phosphobutanoate + L-Glutamate (R05085, EC 2.6.1.52). Catalysed by phosphoserine aminotransferase: DA391_14415.
(4) O-Phospho-4-hydroxy-L-threonine <=> 2-Amino-3-oxo-4-phosphonooxybutyrate. O-Phospho-4-hydroxy-L-threonine + NAD+ <=> 2-Amino-3-oxo-4-phosphonooxybutyrate + NADH + H+ (R05681, EC 1.1.1.262). Catalysed by 4-hydroxythreonine-4-phosphate dehydrogenase: pdxA (DA391_18885).
(5) 2-Amino-3-oxo-4-phosphonooxybutyrate <=> 3-Amino-2-oxopropyl phosphate. 2-Amino-3-oxo-4-phosphonooxybutyrate <=> 3-Amino-2-oxopropyl phosphate + CO2 (R07406, EC 1.1.1.262). Catalysed by 4-hydroxythreonine-4-phosphate dehydrogenase: pdxA.
(6) 3-Amino-2-oxopropyl phosphate <=> Pyridoxine phosphate. 3-Amino-2-oxopropyl phosphate + 1-Deoxy-D-xylulose 5-phosphate <=> Pyridoxine phosphate + Orthophosphate + 2 H2O (R05838, EC 2.6.99.2). Catalysed by pyridoxine 5-phosphate synthase: DA391_05530.
(7) Pyridoxine phosphate <=> Pyridoxal phosphate. Pyridoxine phosphate + Oxygen <=> Hydrogen peroxide + Pyridoxal phosphate (R00278, EC 1.4.3.5). Catalysed by pyridoxamine 5'-phosphate oxidase: pdxH (DA391_11770).

UDP-MurNAc biosynthesis, Fru-6P => UDP-MurNAc (module M00995, complete in this genome)
(1) D-Fructose 6-phosphate <=> D-Glucosamine 6-phosphate. L-Glutamine + D-Fructose 6-phosphate <=> L-Glutamate + D-Glucosamine 6-phosphate (R00768, EC 2.6.1.16). Catalysed by glutamine---fructose-6-phosphate transaminase (isomerizing): glmS (DA391_23005).
(2) D-Glucosamine 6-phosphate <=> alpha-D-Glucosamine 1-phosphate. alpha-D-Glucosamine 1-phosphate <=> D-Glucosamine 6-phosphate (R02060, EC 5.4.2.10). Catalysed by phosphoglucosamine mutase: DA391_19855.
(3) alpha-D-Glucosamine 1-phosphate <=> N-Acetyl-alpha-D-glucosamine 1-phosphate. Acetyl-CoA + alpha-D-Glucosamine 1-phosphate <=> CoA + N-Acetyl-alpha-D-glucosamine 1-phosphate (R05332, EC 2.3.1.157). Catalysed by bifunctional UDP-N-acetylglucosamine pyrophosphorylase / glucosamine-1-phosphate N-acetyltransferase: glmU (DA391_23000).
(4) N-Acetyl-alpha-D-glucosamine 1-phosphate <=> UDP-N-acetyl-alpha-D-glucosamine. UTP + N-Acetyl-alpha-D-glucosamine 1-phosphate <=> Diphosphate + UDP-N-acetyl-alpha-D-glucosamine (R00416, EC 2.7.7.23). Catalysed by bifunctional UDP-N-acetylglucosamine pyrophosphorylase / glucosamine-1-phosphate N-acetyltransferase: glmU.
(5) UDP-N-acetyl-alpha-D-glucosamine <=> UDP-N-acetyl-3-(1-carboxyvinyl)-D-glucosamine. Phosphoenolpyruvate + UDP-N-acetyl-alpha-D-glucosamine <=> UDP-N-acetyl-3-(1-carboxyvinyl)-D-glucosamine + Orthophosphate (R00660, EC 2.5.1.7). Catalysed by UDP-N-acetylglucosamine 1-carboxyvinyltransferase: murA (DA391_02140).
(6) UDP-N-acetyl-3-(1-carboxyvinyl)-D-glucosamine <=> UDP-N-acetylmuramate. UDP-N-acetylmuramate + NAD+ <=> UDP-N-acetyl-3-(1-carboxyvinyl)-D-glucosamine + NADH + H+ (R03191, EC 1.3.1.98). Catalysed by UDP-N-acetylmuramate dehydrogenase: DA391_21455. Alternatively: UDP-N-acetylmuramate + NADP+ <=> UDP-N-acetyl-3-(1-carboxyvinyl)-D-glucosamine + NADPH + H+ (R03192, EC 1.3.1.98). Catalysed by UDP-N-acetylmuramate dehydrogenase: DA391_21455.

Tryptophan biosynthesis, chorismate => tryptophan (module M00023, complete in this genome)
(1) Chorismate <=> Anthranilate. Chorismate + Ammonia <=> Anthranilate + Pyruvate + H2O (R00985, EC 4.1.3.27). Catalysed by anthranilate synthase component I: DA391_10875; anthranilate synthase component II: DA391_10870. Alternatively: Chorismate + L-Glutamine <=> Anthranilate + Pyruvate + L-Glutamate (R00986, EC 4.1.3.27). Catalysed by anthranilate synthase component I: DA391_10875; anthranilate synthase component II: DA391_10870.
(2) Anthranilate <=> N-(5-Phospho-D-ribosyl)anthranilate. N-(5-Phospho-D-ribosyl)anthranilate + Diphosphate <=> Anthranilate + 5-Phospho-alpha-D-ribose 1-diphosphate (R01073, EC 2.4.2.18). Catalysed by anthranilate phosphoribosyltransferase: trpD (DA391_10865).
(3) N-(5-Phospho-D-ribosyl)anthranilate <=> 1-(2-Carboxyphenylamino)-1-deoxy-D-ribulose 5-phosphate (R03509, EC 5.3.1.24). Catalysed by indole-3-glycerol phosphate synthase / phosphoribosylanthranilate isomerase: DA391_10860.
(4) 1-(2-Carboxyphenylamino)-1-deoxy-D-ribulose 5-phosphate <=> Indoleglycerol phosphate. 1-(2-Carboxyphenylamino)-1-deoxy-D-ribulose 5-phosphate <=> Indoleglycerol phosphate + CO2 + H2O (R03508, EC 4.1.1.48). Catalysed by indole-3-glycerol phosphate synthase / phosphoribosylanthranilate isomerase: DA391_10860.
(5) Indoleglycerol phosphate <=> L-Tryptophan. L-Serine + Indoleglycerol phosphate <=> L-Tryptophan + D-Glyceraldehyde 3-phosphate + H2O (R02722, EC 4.2.1.20). Catalysed by tryptophan synthase alpha chain: DA391_10850; tryptophan synthase beta chain: trpB (DA391_10855).

De novo pyrimidine biosynthesis, glutamine (+ PRPP) => UMP (module M00051, complete in this genome)
(1) L-Glutamine <=> Carbamoyl phosphate. 2 ATP + L-Glutamine + HCO3- + H2O <=> 2 ADP + Orthophosphate + L-Glutamate + Carbamoyl phosphate (R00575, EC 6.3.5.5). Catalysed by carbamoyl-phosphate synthase large subunit: carB (DA391_18925); carbamoyl-phosphate synthase small subunit: DA391_18930.
(2) Carbamoyl phosphate <=> N-Carbamoyl-L-aspartate. Carbamoyl phosphate + L-Aspartate <=> Orthophosphate + N-Carbamoyl-L-aspartate (R01397, EC 2.1.3.2). Catalysed by aspartate carbamoyltransferase catalytic subunit: DA391_02045; aspartate carbamoyltransferase regulatory subunit: DA391_02040.
(3) N-Carbamoyl-L-aspartate <=> (S)-Dihydroorotate. (S)-Dihydroorotate + H2O <=> N-Carbamoyl-L-aspartate (R01993, EC 3.5.2.3). Catalysed by dihydroorotase: DA391_01960, DA391_13580.
(4) (S)-Dihydroorotate <=> Orotate. (S)-Dihydroorotate + Quinone <=> Orotate + Hydroquinone (R01868, EC 1.3.5.2). Catalysed by dihydroorotate dehydrogenase: DA391_14275.
(5) Orotate + 5-Phospho-alpha-D-ribose 1-diphosphate <=> Orotidine 5'-phosphate. Orotidine 5'-phosphate + Diphosphate <=> Orotate + 5-Phospho-alpha-D-ribose 1-diphosphate (R01870, EC 2.4.2.10). Catalysed by orotate phosphoribosyltransferase: DA391_00470.
(6) Orotidine 5'-phosphate <=> UMP. Orotidine 5'-phosphate <=> UMP + CO2 (R00965, EC 4.1.1.23). Catalysed by orotidine-5'-phosphate decarboxylase: DA391_10990.

Und-P-alpha-L-Ara4N biosynthesis, UDP-Glc => UDP-L-Ara4FN => Und-P-alpha-L-Ara4N (module M00761, complete in this genome)
(1) UDP-glucose <=> UDP-glucuronate. UDP-glucose + H2O + 2 NAD+ <=> UDP-glucuronate + 2 NADH + 2 H+ (R00286, EC 1.1.1.22). Catalysed by UDPglucose 6-dehydrogenase: DA391_10730.
(2) UDP-glucuronate <=> UDP-L-Ara4O. UDP-glucuronate + NAD+ <=> UDP-L-Ara4O + CO2 + NADH + H+ (R07658, EC 1.1.1.305). Catalysed by UDP-4-amino-4-deoxy-L-arabinose formyltransferase / UDP-glucuronic acid dehydrogenase (UDP-4-keto-hexauronic acid decarboxylating): DA391_12025.
(3) UDP-L-Ara4O <=> UDP-L-Ara4N. UDP-L-Ara4O + L-Glutamate <=> UDP-L-Ara4N + 2-Oxoglutarate (R07659, EC 2.6.1.87). Catalysed by UDP-4-amino-4-deoxy-L-arabinose-oxoglutarate aminotransferase: DA391_12035.
(4) UDP-L-Ara4N <=> UDP-L-Ara4FN. 10-Formyltetrahydrofolate + UDP-L-Ara4N <=> Tetrahydrofolate + UDP-L-Ara4FN (R07660, EC 2.1.2.13). Catalysed by UDP-4-amino-4-deoxy-L-arabinose formyltransferase / UDP-glucuronic acid dehydrogenase (UDP-4-keto-hexauronic acid decarboxylating): DA391_12025.
(5) UDP-L-Ara4FN <=> Undecaprenyl phosphate alpha-L-Ara4FN. UDP-L-Ara4FN + di-trans,poly-cis-Undecaprenyl phosphate <=> Undecaprenyl phosphate alpha-L-Ara4FN + UDP (R07661, EC 2.4.2.53). Catalysed by undecaprenyl-phosphate 4-deoxy-4-formamido-L-arabinose transferase: DA391_12030.
(6) Undecaprenyl phosphate alpha-L-Ara4FN <=> Undecaprenyl phosphate alpha-L-Ara4N. Undecaprenyl phosphate alpha-L-Ara4FN + H2O <=> Undecaprenyl phosphate alpha-L-Ara4N + Formate (R07662, EC 3.5.1.-). Catalysed by undecaprenyl phosphate-alpha-L-ara4FN deformylase: DA391_12020.

Pyrimidine deoxyribonucleotide biosynthesis, UDP => dTTP (module M00938, complete in this genome)
(1) UDP <=> dUDP. Reaction R02018 (DA391_05105, DA391_15125, nrdF, DA391_15130), as in step 7 of module M00053.
(2) dUDP <=> dUTP. Reaction R02331 (DA391_05745), as in step 8 of module M00053.
(3) dUTP <=> dUMP. dUTP + H2O <=> dUMP + Diphosphate (R02100, EC 3.6.1.23). Catalysed by dUTP diphosphatase: DA391_22555.
(4) dUMP <=> dTMP. dUMP + 5,10-Methylenetetrahydrofolate <=> Dihydrofolate + dTMP (R02101, EC 2.1.1.45). Catalysed by thymidylate synthase: DA391_04670.
(5) dTMP <=> dTDP. ATP + dTMP <=> ADP + dTDP (R02094, EC 2.7.4.9). Catalysed by dTMP kinase: DA391_13500.
(6) dTDP <=> dTTP. ATP + dTDP <=> ADP + dTTP (R02093, EC 2.7.4.6). Catalysed by nucleoside-diphosphate kinase: DA391_05745.

Ornithine biosynthesis, glutamate => ornithine (module M00028, complete in this genome)
(1) L-Glutamate <=> N-Acetyl-L-glutamate. Acetyl-CoA + L-Glutamate <=> CoA + N-Acetyl-L-glutamate (R00259, EC 2.3.1.1). Catalysed by amino-acid N-acetyltransferase: DA391_04715.
(2) N-Acetyl-L-glutamate <=> N-Acetyl-L-glutamate 5-phosphate. ATP + N-Acetyl-L-glutamate <=> ADP + N-Acetyl-L-glutamate 5-phosphate (R02649, EC 2.7.2.8). Catalysed by acetylglutamate kinase: argB (DA391_22265).
(3) N-Acetyl-L-glutamate 5-phosphate <=> N-Acetyl-L-glutamate 5-semialdehyde. N-Acetyl-L-glutamate 5-semialdehyde + Orthophosphate + NADP+ <=> N-Acetyl-L-glutamate 5-phosphate + NADPH + H+ (R03443, EC 1.2.1.38). Catalysed by N-acetyl-gamma-glutamyl-phosphate reductase: DA391_22270.
(4) N-Acetyl-L-glutamate 5-semialdehyde <=> N-Acetylornithine. N-Acetylornithine + 2-Oxoglutarate <=> N-Acetyl-L-glutamate 5-semialdehyde + L-Glutamate (R02283, EC 2.6.1.11). Catalysed by acetylornithine/N-succinyldiaminopimelate aminotransferase: DA391_01020.
(5) N-Acetylornithine <=> L-Ornithine. N-Acetylornithine + H2O <=> Acetate + L-Ornithine (R00669, EC 3.5.1.16). Catalysed by acetylornithine deacetylase: DA391_22275.

Guanine ribonucleotide biosynthesis, IMP => GDP,GTP (module M00050, complete in this genome)
(1) IMP <=> Xanthosine 5'-phosphate. IMP + NAD+ + H2O <=> Xanthosine 5'-phosphate + NADH + H+ (R01130, EC 1.1.1.205). Catalysed by IMP dehydrogenase: DA391_05805.
(2) Xanthosine 5'-phosphate <=> GMP. ATP + Xanthosine 5'-phosphate + Ammonia <=> AMP + Diphosphate + GMP (R01230, EC 6.3.5.2). Catalysed by GMP synthase (glutamine-hydrolysing): DA391_05810. Alternatively: ATP + Xanthosine 5'-phosphate + L-Glutamine + H2O <=> AMP + Diphosphate + GMP + L-Glutamate (R01231, EC 6.3.5.2). Catalysed by GMP synthase (glutamine-hydrolysing): DA391_05810.
(3) GMP <=> GDP. ATP + GMP <=> ADP + GDP (R00332, EC 2.7.4.8). Catalysed by guanylate kinase: DA391_22695.
(4) GDP <=> GTP. ATP + GDP <=> ADP + GTP (R00330, EC 2.7.4.6). Catalysed by nucleoside-diphosphate kinase: DA391_05745.

Pyrimidine ribonucleotide biosynthesis, UMP => UDP/UTP,CDP/CTP (module M00052, complete in this genome)
(1) UMP <=> UDP. ATP + UMP <=> ADP + UDP (R00158, EC 2.7.4.22). Catalysed by uridylate kinase: DA391_04855.
(2) UDP <=> UTP. ATP + UDP <=> ADP + UTP (R00156, EC 2.7.4.6). Catalysed by nucleoside-diphosphate kinase: DA391_05745.
(3) UTP <=> CTP. ATP + UTP + Ammonia <=> ADP + Orthophosphate + CTP (R00571, EC 6.3.4.2). Catalysed by CTP synthase: pyrG (DA391_18295). Alternatively: ATP + UTP + L-Glutamine + H2O <=> ADP + Orthophosphate + CTP + L-Glutamate (R00573, EC 6.3.4.2). Catalysed by CTP synthase: pyrG.
(4) CTP <=> CDP. ATP + CDP <=> ADP + CTP (R00570, EC 2.7.4.6). Catalysed by nucleoside-diphosphate kinase: DA391_05745.

Glucuronate degradation, glucuronate => pyruvate + glyceraldehyde-3P (module M00061, complete in this genome)
(1) D-Glucuronate <=> D-Fructuronate (R01482, EC 5.3.1.12). Catalysed by glucuronate isomerase: DA391_02355.
(2) D-Fructuronate <=> D-Mannonate. D-Mannonate + NAD+ <=> D-Fructuronate + NADH + H+ (R02454, EC 1.1.1.57). Catalysed by fructuronate reductase: DA391_14845.
(3) D-Mannonate <=> 2-Dehydro-3-deoxy-D-gluconate. D-Mannonate <=> 2-Dehydro-3-deoxy-D-gluconate + H2O (R05606, EC 4.2.1.8). Catalysed by mannonate dehydratase: uxuA (DA391_14835).
(4) 2-Dehydro-3-deoxy-D-gluconate <=> 2-Dehydro-3-deoxy-6-phospho-D-gluconate. ATP + 2-Dehydro-3-deoxy-D-gluconate <=> ADP + 2-Dehydro-3-deoxy-6-phospho-D-gluconate (R01541, EC 2.7.1.45). Catalysed by 2-dehydro-3-deoxygluconokinase: DA391_00485.
(5) 2-Dehydro-3-deoxy-6-phospho-D-gluconate <=> Pyruvate + D-Glyceraldehyde 3-phosphate. 2-Dehydro-3-deoxy-6-phospho-D-gluconate <=> D-Glyceraldehyde 3-phosphate + Pyruvate (R05605, EC 4.1.2.14). Catalysed by 2-dehydro-3-deoxyphosphogluconate aldolase / (4S)-4-hydroxy-2-oxoglutarate aldolase: DA391_02425, DA391_12165.

ADP-LDmanHep biosynthesis, sedoheptulose-7P => ADP-LDmanHep (module M00064, complete in this genome)
(1) Sedoheptulose 7-phosphate <=> D-glycero-beta-D-manno-Heptose 7-phosphate (R05645, EC 5.3.1.28). Catalysed by D-sedoheptulose 7-phosphate isomerase: gmhA (DA391_17300).
(2) D-glycero-beta-D-manno-Heptose 7-phosphate <=> D-glycero-beta-D-manno-Heptose 1,7-bisphosphate. ATP + D-glycero-beta-D-manno-Heptose 7-phosphate <=> ADP + D-glycero-beta-D-manno-Heptose 1,7-bisphosphate (R05646, EC 2.7.1.167). Catalysed by D-beta-D-heptose 7-phosphate kinase / D-beta-D-heptose 1-phosphate adenosyltransferase: DA391_02770.
(3) D-glycero-beta-D-manno-Heptose 1,7-bisphosphate <=> D-glycero-beta-D-manno-Heptose 1-phosphate. D-glycero-beta-D-manno-Heptose 1,7-bisphosphate + H2O <=> D-glycero-beta-D-manno-Heptose 1-phosphate + Orthophosphate (R05647, EC 3.1.3.82). Catalysed by D-glycero-D-manno-heptose 1,7-bisphosphate phosphatase: DA391_05000.
(4) D-glycero-beta-D-manno-Heptose 1-phosphate <=> ADP-D-glycero-beta-D-manno-heptose. ATP + D-glycero-beta-D-manno-Heptose 1-phosphate <=> Diphosphate + ADP-D-glycero-beta-D-manno-heptose (R05644, EC 2.7.7.70). Catalysed by D-beta-D-heptose 7-phosphate kinase / D-beta-D-heptose 1-phosphate adenosyltransferase: DA391_02770.
(5) ADP-D-glycero-beta-D-manno-heptose <=> ADP-L-glycero-beta-D-manno-heptose (R05176, EC 5.1.3.20). Catalysed by ADP-L-glycero-D-manno-heptose 6-epimerase: DA391_22495.

Histidine degradation, histidine => N-formiminoglutamate => glutamate (module M00045, complete in this genome)
(1) L-Histidine <=> Urocanate. L-Histidine <=> Urocanate + Ammonia (R01168, EC 4.3.1.3). Catalysed by histidine ammonia-lyase: hutH (DA391_22655).
(2) Urocanate <=> 4-Imidazolone-5-propanoate. 4-Imidazolone-5-propanoate <=> Urocanate + H2O (R02914, EC 4.2.1.49). Catalysed by urocanate hydratase: hutU (DA391_22660).
(3) 4-Imidazolone-5-propanoate <=> N-Formimino-L-glutamate. 4-Imidazolone-5-propanoate + H2O <=> N-Formimino-L-glutamate (R02288, EC 3.5.2.7). Catalysed by imidazolonepropionase: DA391_12750.
(4) N-Formimino-L-glutamate <=> N-Formyl-L-glutamate. N-Formimino-L-glutamate + H2O <=> N-Formyl-L-glutamate + Ammonia (R02286, EC 3.5.3.13). Catalysed by formimidoylglutamate deiminase: DA391_12740.
(5) N-Formyl-L-glutamate <=> L-Glutamate. N-Formyl-L-glutamate + H2O <=> Formate + L-Glutamate (R00525, EC 3.5.1.68). Catalysed by N-formylglutamate deformylase: hutG (DA391_12755).

NAD biosynthesis, aspartate => quinolinate => NAD (module M00115, complete in this genome)
(1) L-Aspartate <=> Iminoaspartate. L-Aspartate + Oxygen <=> Iminoaspartate + Hydrogen peroxide (R00481, EC 1.4.3.16). Catalysed by L-aspartate oxidase: DA391_05475.
